One subsystem of SRR9205675.asm1 (Gibbons-Lab/2021_microbiome_course_data), a genome-scale metabolic model of an organism or community that the file does not name: 18 reactions and 18 genes.
The model file names no subsystems; reactions are grouped by the subsystem or pathway that their identifiers have in BiGG, VMH, KEGG or MetaCyc, so a group may be only a fragment of its pathway.

- N-Formyl-L-glutamate + H2O -> Formate + L-Glutamate + H+ in the cytosol. N-Formyl-L-glutamate amidohydrolase (EC 3.5.1.68), no gene assigned.
- L-Glutamate + 3-(Imidazol-4-yl)-2-oxopropyl phosphate -> 2-Oxoglutarate + L-Histidinol phosphate in the cytosol. Histidinol-phosphate transaminase (EC 2.6.1.9), encoded by k141_173_39 or k141_86_38 or k141_89_38 or (k141_121_27 and k141_86_38) or (k141_121_27 and k141_8_64).
- H2O + L-Histidinol phosphate -> L-Histidinol + Phosphate in the cytosol. Histidinol-phosphatase (EC 3.1.3.15), encoded by k141_108_42 or k141_173_38.
- H2O + L-Histidinol + 2 NAD+ -> 3 H+ + L-Histidine + 2 NADH in the cytosol. Histidinol dehydrogenase, cytosol (EC 1.1.1.23), encoded by k141_173_40.
- L-Histidine -> Ammonium + Urocanate in the cytosol. Histidase r (EC 4.3.1.3), encoded by k141_160_11.
- H2O + Urocanate -> 4-Imidazolone-5-propanoate in the cytosol. Urocanase (EC 4.2.1.49), encoded by k141_160_15.
- 4-Imidazolone-5-propanoate + H2O -> N-Formimidoyl-L-glutamate in the cytosol. Imidazolonepropionase (EC 3.5.2.7), encoded by k141_160_13.
- N-Formimidoyl-L-glutamate + 5,6,7,8-Tetrahydrofolate -> 5-Formiminotetrahydrofolate + L-Glutamate in the cytosol. Formimidoyltransferase cyclodeaminase (EC 2.1.2.5, 4.3.1.4), encoded by k141_160_14.
- H2O + L-Histidinol + 2 NAD+ -> 3 H+ + L-Histidine + 2 NADH in the cytosol. Histidinol dehydrogenase (EC 1.1.1.23), encoded by k141_173_40.
- L-Histidinol + NAD+ <-> H+ + L-histidinal + NADH in the cytosol. Histidinol dehydrogenase step (Histidinal forming), encoded by k141_173_40.
- H2O + L-histidinal + NAD+ -> 2 H+ + L-Histidine + NADH in the cytosol. Histidinol dehydrogenase (histidine forming), encoded by k141_173_40.
- ATP + Alpha-D-Ribose 5-phosphate <-> AMP + H+ + 5-Phospho-alpha-D-ribose 1-diphosphate in the cytosol. Phosphoribosylpyrophosphate synthetase (EC 2.7.6.1), encoded by k141_155_76.
- ATP + 5-Phospho-alpha-D-ribose 1-diphosphate -> Diphosphate + 1-(5-Phosphoribosyl)-ATP in the cytosol. ATP phosphoribosyltransferase (EC 2.4.2.17), encoded by k141_173_41.
- H2O + 1-(5-Phosphoribosyl)-ATP -> H+ + Diphosphate + 1-(5-Phosphoribosyl)-AMP in the cytosol. Phosphoribosyl-ATP pyrophosphatase (EC 3.6.1.31), encoded by k141_121_24 or k141_173_40 or k141_93_36.
- H2O + 1-(5-Phosphoribosyl)-AMP -> 1-(5-Phosphoribosyl)-5-[(5-phosphoribosylamino)methylideneamino]imidazole-4-carboxamide in the cytosol. Phosphoribosyl-AMP cyclohydrolase (EC 3.5.4.19), encoded by k141_121_24 or k141_173_40.
- 1-(5-Phosphoribosyl)-5-[(5-phosphoribosylamino)methylideneamino]imidazole-4-carboxamide <-> 5-[(5-phospho-1-deoxyribulos-1-ylamino)methylideneamino]-1-(5-phosphoribosyl)imidazole-4-carboxamide in the cytosol. 1-(5-phosphoribosyl)-5-[(5-phosphoribosylamino)methylideneamino)imidazole-4-carboxamide isomerase (EC 5.3.1.16), encoded by k141_121_26.
- L-Glutamine + 5-[(5-phospho-1-deoxyribulos-1-ylamino)methylideneamino]-1-(5-phosphoribosyl)imidazole-4-carboxamide -> 5-Amino-1-(5-Phospho-D-ribosyl)imidazole-4-carboxamide + D-erythro-1-(Imidazol-4-yl)glycerol 3-phosphate + L-Glutamate + H+ in the cytosol. Imidazole-glycerol-3-phosphate synthase (EC 2.4.2.-, 4.1.3.-), encoded by k141_121_25 or k141_121_27 or (k141_121_25 and k141_121_27).
- D-erythro-1-(Imidazol-4-yl)glycerol 3-phosphate -> H2O + 3-(Imidazol-4-yl)-2-oxopropyl phosphate in the cytosol. Imidazoleglycerol-phosphate dehydratase (EC 4.2.1.19), encoded by k141_173_38.

Subsystem: Histidine metabolism